Nucleotide metabolism - Anaerolinea thermophila
KEGG pathway atm01232
Organism: Anaerolinea thermophila (Prokaryotes > Bacteria > Chloroflexota > Anaerolinea)
The steps and any description are KEGG's general ones. This genome's genes are matched to them by orthology.
Class: Pathway map

[Guanine ribonucleotide biosynthesis, IMP => GDP,GTP (module M00050, complete in this genome)]
(1) IMP => Xanthosine 5'-phosphate. IMP + NAD+ + H2O <=> Xanthosine 5'-phosphate + NADH + H+ (R01130, EC 1.1.1.205). Catalysed by IMP dehydrogenase: guaB (ANT_08520).
(2) Xanthosine 5'-phosphate => GMP. ATP + Xanthosine 5'-phosphate + Ammonia <=> AMP + Diphosphate + GMP (R01230, EC 6.3.5.2). Catalysed by GMP synthase (glutamine-hydrolysing): guaA (ANT_25510). Alternatively: ATP + Xanthosine 5'-phosphate + L-Glutamine + H2O <=> AMP + Diphosphate + GMP + L-Glutamate (R01231, EC 6.3.5.2). Catalysed by GMP synthase (glutamine-hydrolysing): guaA.
(3) GMP <=> GDP. ATP + GMP <=> ADP + GDP (R00332, EC 2.7.4.8). Catalysed by guanylate kinase: gmk (ANT_30180).
(4) GDP <=> GTP. ATP + GDP <=> ADP + GTP (R00330, EC 2.7.4.6). Catalysed by nucleoside-diphosphate kinase: ndk (ANT_18710).

[Pyrimidine ribonucleotide biosynthesis, UMP => UDP/UTP,CDP/CTP (module M00052, complete in this genome)]
(1) UMP <=> UDP. ATP + UMP <=> ADP + UDP (R00158, EC 2.7.4.22). Catalysed by uridylate kinase: pyrH (ANT_31010).
(2) UDP <=> UTP. ATP + UDP <=> ADP + UTP (R00156, EC 2.7.4.6). Catalysed by nucleoside-diphosphate kinase: ndk.
(3) UTP => CTP. ATP + UTP + Ammonia <=> ADP + Orthophosphate + CTP (R00571, EC 6.3.4.2). Catalysed by CTP synthase: pyrG (ANT_25410). Alternatively: ATP + UTP + L-Glutamine + H2O <=> ADP + Orthophosphate + CTP + L-Glutamate (R00573, EC 6.3.4.2). Catalysed by CTP synthase: pyrG.
(4) CTP <=> CDP. ATP + CDP <=> ADP + CTP (R00570, EC 2.7.4.6). Catalysed by nucleoside-diphosphate kinase: ndk.

[Adenine ribonucleotide biosynthesis, IMP => ADP,ATP (module M00049, complete in this genome)]
(1) IMP => N6-(1,2-Dicarboxyethyl)-AMP. GTP + IMP + L-Aspartate <=> GDP + Orthophosphate + N6-(1,2-Dicarboxyethyl)-AMP (R01135, EC 6.3.4.4). Catalysed by adenylosuccinate synthase: purA (ANT_28910).
(2) N6-(1,2-Dicarboxyethyl)-AMP => AMP. N6-(1,2-Dicarboxyethyl)-AMP <=> Fumarate + AMP (R01083, EC 4.3.2.2). Catalysed by adenylosuccinate lyase: purB (ANT_15170).
(3) AMP <=> ADP. ATP + AMP <=> 2 ADP (R00127, EC 2.7.4.3). Catalysed by adenylate kinase: adk (ANT_10250).
(4) ADP <=> ATP. ATP + NDP <=> ADP + Nucleoside triphosphate (R00331, EC 2.7.4.6). Catalysed by nucleoside-diphosphate kinase: ndk.

[Deoxyribonucleotide biosynthesis, ADP/GDP/CDP/UDP => dATP/dGTP/dCTP/dUTP (module M00053, partly present)]
(1) ADP => dADP. dADP + Thioredoxin disulfide + H2O <=> Thioredoxin + ADP (R02017, EC 1.17.4.1). Catalysed by ribonucleoside-diphosphate reductase alpha chain: ANT_23480.
(2) dADP <=> dATP. ATP + dADP <=> ADP + dATP (R01137, EC 2.7.4.6). Catalysed by nucleoside-diphosphate kinase: ndk.
(3) New starting compound: GDP => dGDP. dGDP + Thioredoxin disulfide + H2O <=> GDP + Thioredoxin (R02019, EC 1.17.4.1). Catalysed by ribonucleoside-diphosphate reductase alpha chain: ANT_23480.
(4) dGDP <=> dGTP. ATP + dGDP <=> ADP + dGTP (R01857, EC 2.7.4.6). Catalysed by nucleoside-diphosphate kinase: ndk.
(5) New starting compound: CDP => dCDP. dCDP + Thioredoxin disulfide + H2O <=> Thioredoxin + CDP (R02024, EC 1.17.4.1). Catalysed by ribonucleoside-diphosphate reductase alpha chain: ANT_23480.
(6) dCDP <=> dCTP. ATP + dCDP <=> ADP + dCTP (R02326, EC 2.7.4.6). Catalysed by nucleoside-diphosphate kinase: ndk.
(7) New starting compound: UDP <=> dUDP. dUDP + Thioredoxin disulfide + H2O <=> Thioredoxin + UDP (R02018, EC 1.17.4.1). Catalysed by ribonucleoside-diphosphate reductase alpha chain: ANT_23480.
(8) dUDP <=> dUTP. ATP + dUDP <=> ADP + dUTP (R02331, EC 2.7.4.6). Catalysed by nucleoside-diphosphate kinase: ndk.

[Pyrimidine deoxyribonucleotide biosynthesis, UDP => dTTP (module M00938, partly present)]
(1) UDP <=> dUDP. Reaction R02018 (ANT_23480), as in step 7 of module M00053.
(2) dUDP <=> dUTP. Reaction R02331 (ndk), as in step 8 of module M00053.
(3) dUTP => dUMP. dUTP + H2O <=> dUMP + Diphosphate (R02100, EC 3.6.1.23). Catalysed by dUTP diphosphatase: dut (ANT_28980).
(4) dUMP => dTMP. Reaction R02101 or R06613. No gene is listed for this step.
(5) dTMP => dTDP. ATP + dTMP <=> ADP + dTDP (R02094, EC 2.7.4.9). Catalysed by dTMP kinase: tmk (ANT_01690).
(6) dTDP <=> dTTP. ATP + dTDP <=> ADP + dTTP (R02093, EC 2.7.4.6). Catalysed by nucleoside-diphosphate kinase: ndk.

[Adenine ribonucleotide degradation, AMP => Urate (module M00958, partly present)]
(1) AMP => IMP. Reaction R00181. No gene is listed for this step.
(2) IMP => Inosine. IMP + H2O <=> Inosine + Orthophosphate (R01126, EC 3.1.3.5). Catalysed by 5'/3'-nucleotidase: surE (ANT_05580), surE (ANT_08200), surE (ANT_30490).
(3) From the substrate of step 1: AMP => Adenosine. AMP + H2O <=> Adenosine + Orthophosphate (R00183, EC 3.1.3.5). Catalysed by 5'/3'-nucleotidase: surE.
(4) Adenosine => Inosine. Adenosine + H2O <=> Inosine + Ammonia (R01560, EC 3.5.4.4). Catalysed by adenosine deaminase: add (ANT_05570), add (ANT_27020); purine-nucleoside/S-methyl-5'-thioadenosine phosphorylase / adenosine deaminase: ANT_18460.
(5) Inosine <=> Hypoxanthine. Inosine + Orthophosphate <=> Hypoxanthine + alpha-D-Ribose 1-phosphate (R01863, EC 2.4.2.1). Catalysed by purine-nucleoside phosphorylase: punA (ANT_09840); purine-nucleoside/S-methyl-5'-thioadenosine phosphorylase / adenosine deaminase: ANT_18460.
(6) Hypoxanthine => Xanthine. Hypoxanthine + NAD+ + H2O <=> Xanthine + NADH + H+ (R01768, EC 1.17.1.4). Catalysed by xanthine dehydrogenase FAD-binding subunit: ANT_14800.
(7) Xanthine => Urate. Xanthine + NAD+ + H2O <=> Urate + NADH + H+ (R02103, EC 1.17.1.4). Catalysed by xanthine dehydrogenase FAD-binding subunit: ANT_14800.

[Guanine ribonucleotide degradation, GMP => Urate (module M00959, partly present)]
(1) GMP => Guanosine. GMP + H2O <=> Guanosine + Orthophosphate (R01227, EC 3.1.3.5). Catalysed by 5'/3'-nucleotidase: surE.
(2) Guanosine <=> Guanine. Guanosine + Orthophosphate <=> Guanine + alpha-D-Ribose 1-phosphate (R02147, EC 2.4.2.1). Catalysed by purine-nucleoside phosphorylase: punA; purine-nucleoside/S-methyl-5'-thioadenosine phosphorylase / adenosine deaminase: ANT_18460.
(3) Guanine => Xanthine. Reaction R01676. No gene is listed for this step.
(4) Xanthine => Urate. Reaction R02103 (ANT_14800), as in step 7 of module M00958.

[Further reactions]
- Adenine <=> AMP. AMP + Diphosphate <=> Adenine + 5-Phospho-alpha-D-ribose 1-diphosphate (R00190, EC 2.4.2.7). Catalysed by adenine phosphoribosyltransferase: ANT_00640.
- Adenine => Hypoxanthine. Adenine + H2O <=> Hypoxanthine + Ammonia (R01244, EC 3.5.4.2). Catalysed by adenine deaminase: ade (ANT_01220).
- Hypoxanthine => IMP. IMP + Diphosphate <=> Hypoxanthine + 5-Phospho-alpha-D-ribose 1-diphosphate (R01132, EC 2.4.2.8). Catalysed by hypoxanthine phosphoribosyltransferase: hpt (ANT_14170), hpt (ANT_18260), hpt (ANT_26760).
- dGTP => Deoxyguanosine. dGTP + H2O <=> Deoxyguanosine + Triphosphate (R01856, EC 3.1.5.1). Catalysed by dGTPase: dgt (ANT_15960).
- dGMP => Deoxyguanosine. dGMP + H2O <=> Deoxyguanosine + Orthophosphate (R01968, EC 3.1.3.5). Catalysed by 5'/3'-nucleotidase: surE.
- Deoxyguanosine <=> Guanine. Deoxyguanosine + Orthophosphate <=> Guanine + 2-Deoxy-D-ribose 1-phosphate (R01969, EC 2.4.2.1). Catalysed by purine-nucleoside phosphorylase: punA.
- Guanine => GMP. GMP + Diphosphate <=> Guanine + 5-Phospho-alpha-D-ribose 1-diphosphate (R01229, EC 2.4.2.22, 2.4.2.8). Catalysed by hypoxanthine phosphoribosyltransferase: hpt; xanthine phosphoribosyltransferase: xpt (ANT_25520).
- dGMP <=> dGDP. ATP + dGMP <=> ADP + dGDP (R02090, EC 2.7.4.8). Catalysed by guanylate kinase: gmk.
- Cytosine => Uracil. Cytosine + H2O <=> Uracil + Ammonia (R00974, EC 3.5.4.1). Catalysed by cytosine/creatinine deaminase: ANT_02950.
- Uracil => UMP. UMP + Diphosphate <=> Uracil + 5-Phospho-alpha-D-ribose 1-diphosphate (R00966, EC 2.4.2.9). Catalysed by uracil phosphoribosyltransferase: upp (ANT_19840).
- UMP => Uridine. UMP + H2O <=> Uridine + Orthophosphate (R00963, EC 3.1.3.5). Catalysed by 5'/3'-nucleotidase: surE.
- Uridine => UMP. ATP + Uridine <=> ADP + UMP (R00964, EC 2.7.1.48). Catalysed by uridine kinase: ANT_11040, udk (ANT_19710).
- Uridine => UMP. GTP + Uridine <=> GDP + UMP (R00968, EC 2.7.1.48). Catalysed by uridine kinase: ANT_11040, udk.
- Uridine <=> Uracil. Uridine + Orthophosphate <=> Uracil + alpha-D-Ribose 1-phosphate (R01876, EC 2.4.2.2). Catalysed by pyrimidine-nucleoside phosphorylase: pdp (ANT_22870).
- CMP => Cytidine. CMP + H2O <=> Cytidine + Orthophosphate (R00511, EC 3.1.3.5). Catalysed by 5'/3'-nucleotidase: surE.
- Cytidine => CMP. ATP + Cytidine <=> ADP + CMP (R00513, EC 2.7.1.48). Catalysed by uridine kinase: ANT_11040, udk.
- CMP <=> CDP. ATP + CMP <=> ADP + CDP (R00512, EC 2.7.4.25). Catalysed by CMP/dCMP kinase: cmk (ANT_10810).
- Cytidine => CMP. GTP + Cytidine <=> GDP + CMP (R00517, EC 2.7.1.48). Catalysed by uridine kinase: ANT_11040, udk.
- Cytidine => Uridine. Cytidine + H2O <=> Uridine + Ammonia (R01878, EC 3.5.4.5). Catalysed by cytidine deaminase: cdd (ANT_08630).
- Cytidine <=> Cytosine. Cytidine + Orthophosphate <=> Cytosine + alpha-D-Ribose 1-phosphate (R02296, EC 2.4.2.2). Catalysed by pyrimidine-nucleoside phosphorylase: pdp.
- dUMP => dUDP. ATP + dUMP <=> ADP + dUDP (R02098, EC 2.7.4.9). Catalysed by dTMP kinase: tmk.
- dUMP => Deoxyuridine. dUMP + H2O <=> Deoxyuridine + Orthophosphate (R02102, EC 3.1.3.5). Catalysed by 5'/3'-nucleotidase: surE.
- Deoxyuridine => dUMP. ATP + Deoxyuridine <=> ADP + dUMP (R02099, EC 2.7.1.21). Catalysed by thymidine kinase: tdk (ANT_14160).
- dCMP => Deoxycytidine. dCMP + H2O <=> Deoxycytidine + Orthophosphate (R01664, EC 3.1.3.5). Catalysed by 5'/3'-nucleotidase: surE.
- Deoxycytidine => dCMP. ATP + Deoxycytidine <=> ADP + dCMP (R01666, EC 2.7.1.74). Catalysed by deoxyadenosine/deoxycytidine kinase: ANT_13390, ANT_28360.
- dCMP <=> dCDP. ATP + dCMP <=> ADP + dCDP (R01665, EC 2.7.4.25). Catalysed by CMP/dCMP kinase: cmk.
- Deoxycytidine => Deoxyuridine. Deoxycytidine + H2O <=> Deoxyuridine + Ammonia (R02485, EC 3.5.4.5). Catalysed by cytidine deaminase: cdd.
- dCTP => dUTP. dCTP + H2O <=> dUTP + Ammonia (R02325, EC 3.5.4.13). Catalysed by dCTP deaminase: dcd (ANT_11190).
- dTMP => Thymidine. dTMP + H2O <=> Thymidine + Orthophosphate (R01569, EC 3.1.3.5). Catalysed by 5'/3'-nucleotidase: surE.
- Thymidine => dTMP. ATP + Thymidine <=> ADP + dTMP (R01567, EC 2.7.1.21). Catalysed by thymidine kinase: tdk.
- Thymidine <=> Thymine. Thymidine + Orthophosphate <=> Thymine + 2-Deoxy-D-ribose 1-phosphate (R01570, EC 2.4.2.2). Catalysed by pyrimidine-nucleoside phosphorylase: pdp.
- dTTP => dTMP. dTTP + H2O <=> dTMP + Diphosphate (R11323, EC 3.6.1.-). Catalysed by nucleoside triphosphate pyrophosphatase: maf (ANT_02780).
- Adenosine <=> AMP. ATP + Adenosine <=> ADP + AMP (R00185, EC 2.7.1.20). Catalysed by adenosine kinase: adoK (ANT_16180).
- Adenosine <=> Adenine. Adenosine + Orthophosphate <=> Adenine + alpha-D-Ribose 1-phosphate (R01561, EC 2.4.2.1). Catalysed by purine-nucleoside phosphorylase: punA; purine-nucleoside/S-methyl-5'-thioadenosine phosphorylase / adenosine deaminase: ANT_18460.
- Xanthine => Xanthosine 5'-phosphate. Xanthosine 5'-phosphate + Diphosphate <=> Xanthine + 5-Phospho-alpha-D-ribose 1-diphosphate (R02142, EC 2.4.2.22, 2.4.2.8). Catalysed by hypoxanthine phosphoribosyltransferase: hpt; xanthine phosphoribosyltransferase: xpt.
- Xanthosine 5'-phosphate => Xanthosine. Xanthosine 5'-phosphate + H2O <=> Xanthosine + Orthophosphate (R02719, EC 3.1.3.5). Catalysed by 5'/3'-nucleotidase: surE.
- Xanthosine <=> Xanthine. Xanthosine + Orthophosphate <=> Xanthine + alpha-D-Ribose 1-phosphate (R02297, EC 2.4.2.1). Catalysed by purine-nucleoside phosphorylase: punA.
- UTP => UMP. UTP + H2O <=> UMP + Diphosphate (R00662, EC 3.6.1.-). Catalysed by nucleoside triphosphate pyrophosphatase: maf.
- CTP => CMP. CTP + H2O <=> CMP + Diphosphate (R00515, EC 3.6.1.-). Catalysed by nucleoside triphosphate pyrophosphatase: maf.
- XTP => Xanthosine 5'-phosphate. XTP + H2O <=> Xanthosine 5'-phosphate + Diphosphate (R02720, EC 3.6.1.66). Catalysed by XTP/dITP diphosphohydrolase: ANT_04120.
- dIDP <=> dITP. ATP + dIDP <=> ADP + dITP (R03530, EC 2.7.4.6). Catalysed by nucleoside-diphosphate kinase: ndk.
- dITP => 2'-Deoxyinosine 5'-phosphate. dITP + H2O <=> 2'-Deoxyinosine 5'-phosphate + Diphosphate (R03531, EC 3.6.1.66). Catalysed by XTP/dITP diphosphohydrolase: ANT_04120.
- 2'-Deoxyinosine 5'-phosphate => Deoxyinosine. 2'-Deoxyinosine 5'-phosphate + H2O <=> Deoxyinosine + Orthophosphate (R12958, EC 3.1.3.5). Catalysed by 5'/3'-nucleotidase: surE.
- Deoxyinosine <=> Hypoxanthine. Deoxyinosine + Orthophosphate <=> Hypoxanthine + 2-Deoxy-D-ribose 1-phosphate (R02748, EC 2.4.2.1). Catalysed by purine-nucleoside phosphorylase: punA.
- IDP <=> ITP. ATP + IDP <=> ADP + ITP (R00722, EC 2.7.4.6). Catalysed by nucleoside-diphosphate kinase: ndk.
- dAMP <=> dADP. ATP + dAMP <=> ADP + dADP (R01547, EC 2.7.4.3). Catalysed by adenylate kinase: adk.
- dAMP => Deoxyadenosine. dAMP + H2O <=> Deoxyadenosine + Orthophosphate (R02088, EC 3.1.3.5). Catalysed by 5'/3'-nucleotidase: surE.
- Deoxyadenosine => dAMP. ATP + Deoxyadenosine <=> ADP + dAMP (R02089, EC 2.7.1.76). Catalysed by deoxyadenosine/deoxycytidine kinase: ANT_13390, ANT_28360.
- Deoxyadenosine => Deoxyinosine. Deoxyadenosine + H2O <=> Deoxyinosine + Ammonia (R02556, EC 3.5.4.4). Catalysed by adenosine deaminase: add.
- Deoxyadenosine <=> Adenine. Deoxyadenosine + Orthophosphate <=> Adenine + 2-Deoxy-D-ribose 1-phosphate (R02557, EC 2.4.2.1). Catalysed by purine-nucleoside phosphorylase: punA.

[Modules complete in this genome]
- Adenine ribonucleotide biosynthesis, IMP => ADP,ATP (M00049)
- Guanine ribonucleotide biosynthesis, IMP => GDP,GTP (M00050)
- Pyrimidine ribonucleotide biosynthesis, UMP => UDP/UTP,CDP/CTP (M00052)
